Taurine and hypotaurine metabolism in Streptococcus agalactiae serotype Ia (strain ATCC 27591 / A909 / CDC SS700)
Subsystem of Path2Models BMID000000140256, a genome-scale metabolic model of Streptococcus agalactiae serotype Ia (strain ATCC 27591 / A909 / CDC SS700). It holds 4 reactions and 7 genes.
The model assigns no subsystems; reactions are grouped by the KEGG pathway of their KEGG reaction, so a group may be only a fragment of its pathway. Arrows are two-way because the pipeline did not curate directions.

1. acetyl-CoA:phosphate acetyltransferase (MNXR4502_i), EC 2.3.1.8
   CoA + acetyl phosphate(2-) <=> acetyl-CoA(4-) + phosphate  (intracellular)
   Genes: SAK_1177 or MetaCyc_GHD7_1178_MONOMER

2. ATP:acetate phosphotransferase (MNXR390_i), EC 2.7.2.1, 2.7.2.15
   acetyl phosphate(2-) + ADP <=> acetate + ATP  (intracellular)
   Genes: SAK_0234 or MetaCyc_GHD7_234_MONOMER

3. L-glutamate:NAD+ oxidoreductase (deaminating) (MNXR32818_i), EC 1.4.1.2, 1.4.1.3, 1.4.1.4
   H2O + NAD(+) + L-glutamate <=> H(+) + NADH(2-) + NH4(+) + 2-oxoglutarate  (intracellular)
   Genes: SAK_1366 or MetaCyc_GHD7_1367_MONOMER

4. L-Alanine:NAD+ oxidoreductase (deaminating) (MNXR621_i), EC 1.4.1.1
   H2O + L-alanine zwitterion + NAD(+) <=> H(+) + NADH(2-) + NH4(+) + pyruvate  (intracellular)
   Genes: SAK_1688